Arginine and proline metabolism in an organism or community that the file does not name
Subsystem of SRR22360818_bin.14 (ParkinsonLab/Chicken_microbiome), a genome-scale metabolic model of an organism or community that the file does not name. It holds 7 reactions.
The model file names no subsystems; reactions are grouped by the subsystem or pathway that their identifiers have in BiGG, VMH, KEGG or MetaCyc, so a group may be only a fragment of its pathway.

1. L-Arginine iminohydrolase (rxn00395_c0), EC 3.5.3.6
   H2O + L-Arginine -> NH3 + Citrulline  (cytosol)
   KEGG R00552; MetaNetX MNXR95941

2. Carbamoyl-phosphate:L-ornithine carbamoyltransferase (rxn01019_c0), EC 2.1.3.3
   Ornithine + Carbamoylphosphate <-> H+ + Phosphate + Citrulline  (cytosol)
   KEGG R01398; MetaNetX MNXR102137

3. L-arginine carboxy-lyase (agmatine-forming) (rxn00405_c0), EC 4.1.1.19
   H+ + L-Arginine -> CO2 + Agmatine  (cytosol)
   KEGG R00566; MetaNetX MNXR95940

4. Agmatine iminohydrolase (rxn01029_c0), EC 3.5.3.12
   H2O + Agmatine -> NH3 + N-Carbamoylputrescine  (cytosol)
   KEGG R01416; MetaNetX MNXR95529

5. L-ornithine ammonia-lyase (cyclizing; L-proline-forming) (rxn00471_c0), EC 4.3.1.12
   Ornithine -> NH3 + L-Proline  (cytosol)
   KEGG R00671; MetaNetX MNXR102218

6. carboxyspermidine:NADP+ oxidoreductase (rxn15947_c0), EC 1.5.1.-, 1.5.1.43
   H+ + NADPH + L-Aspartate4-semialdehyde + Putrescine <-> H2O + NADP + (2S)-2-amino-5-[(3-aminopropyl)amino]pentanoate  (cytosol)

7. carboxyspermidine carboxy-lyase (spermidine-forming) (rxn15949_c0), EC 4.1.1.-, 4.1.1.96
   H+ + (2S)-2-amino-5-[(3-aminopropyl)amino]pentanoate -> CO2 + Spermidine  (cytosol)